A KEGG organism pathway
Organism: Prochlorococcus sp. MIT 0801 (Prokaryotes > Bacteria > Cyanobacteriota > Prochlorococcus)
Derived from the reference map by orthology, which does not show that the pathway is active here.

[Reactions]
* L-Glutamate => L-Glutamyl 5-phosphate. ATP + L-Glutamate <=> ADP + L-Glutamyl 5-phosphate (R00239, EC 2.7.2.11). Catalysed by glutamate 5-kinase: EW15_0879.
* L-Glutamyl 5-phosphate => L-Glutamate 5-semialdehyde. L-Glutamate 5-semialdehyde + Orthophosphate + NADP+ <=> L-Glutamyl 5-phosphate + NADPH + H+ (R03313, EC 1.2.1.41). Catalysed by glutamate-5-semialdehyde dehydrogenase: EW15_0687.

Name of this pathway: Carbapenem biosynthesis - Prochlorococcus sp. MIT 0801
KEGG pathway prm00332
Class: Metabolism > Biosynthesis of other secondary metabolites
